One subsystem of EMBL GEMs Brevibacillus agri 5 2, a genome-scale metabolic model of Brevibacillus agri 5 2: 3 reactions and 3 genes.
The model file names no subsystems; reactions are grouped by the subsystem or pathway that their identifiers have in BiGG, VMH, KEGG or MetaCyc, so a group may be only a fragment of its pathway.

reaction | equation | compartment | EC | gene rule | PMID
ACP1 FMN | FMN + H2O → Phosphate + Riboflavin | cytosol | 3.1.3.2 | WP_025845824.1 | -
GTP cyclohydrolase II | GTP + 3 H2O → Formate + 2 H+ + Diphosphate + 2 5 Diamino 6 hydroxy 4 5 phosphoribosylamino pyrimidine | cytosol | - | WP_025844107.1 | -
Diaminohydroxyphosphoribosylaminopyrimidine deaminase | H+ + H2O + 2 5 Diamino 6 hydroxy 4 5 phosphoribosylamino pyrimidine → 5-Amino-6-(5'-phosphoribosylamino)uracil + Ammonium | cytosol | - | WP_025844109.1 | -

Genes: WP_025845824.1, WP_025844109.1, WP_025844107.1

Subsystem: Riboflavin metabolism